Ecoli_iJR904.glc.l3.old (SystemsBioinformatics/cbmpy): Cell Envelope Biosynthesis
Organism: Escherichia coli str. K-12 substr. MG1655
79 reactions and 62 genes.

1. Phospholipase A (phosphatidylglycerol)
   H2O + 0.02 Phosphatidylglycerol (Ecoli) => 0.02 acyl-glycerophosphoglycerol (E.coli) + H+ + 0.36 Hexadecanoate (n-C16:0) + 0.07 Hexadecenoate (n-C16:1) + 0.5 octadecenoate (n-C18:1) + 0.02 tetradecanoate (n-C14:0) + 0.05 tetradecenoate (n-C14:1)  (cytosol)
   Genes: pldA

2. Lysophospholipase L (acyl transfer to phosphatidylglycerol)
   0.02 acyl-glycerophosphoglycerol (E.coli) + 0.02 Phosphatidylglycerol (Ecoli) => 0.02 acyl phosphatidylglycerol (E.coli) + Glycerophosphoglycerol  (cytosol)
   Genes: pldB

3. Glycerophosphodiester phosphodiesterase (Glycerophosphoglycerol), EC 3.1.4.46
   Glycerophosphoglycerol + H2O => Glycerol + Glycerol 3-phosphate + H+  (cytosol)
   Genes: glpQ

4. Lysophospholipase L (acyl-glycerophosphoglycerol)
   0.02 acyl-glycerophosphoglycerol (E.coli) + H2O => Glycerophosphoglycerol + H+ + 0.36 Hexadecanoate (n-C16:0) + 0.07 Hexadecenoate (n-C16:1) + 0.5 octadecenoate (n-C18:1) + 0.02 tetradecanoate (n-C14:0) + 0.05 tetradecenoate (n-C14:1)  (cytosol)
   Genes: pldB

5. acyl-[acyl-carrier-protein] synthetase  (n-C16:0), EC 6.2.1.20
   acyl carrier protein + ATP + Hexadecanoate (n-C16:0) => AMP + Palmitoyl-ACP (n-C16:0ACP) + Diphosphate  (cytosol)
   Genes: aas

6. acyl-[acyl-carrier-protein] synthetase  (n-C16:1), EC 6.2.1.20
   acyl carrier protein + ATP + Hexadecenoate (n-C16:1) => AMP + cis-hexadec-9-enoyl-[acyl-carrier protein] (n-C16:1) + Diphosphate  (cytosol)
   Genes: aas

7. Endotoxin Synthesis (palmitoleoyl ACP)
   cis-hexadec-9-enoyl-[acyl-carrier protein] (n-C16:1) + KDO(2)-lipid IV(A) => acyl carrier protein + KDO(2)-lipid IV(A) with palmitoleoyl  (cytosol)
   Genes: lpxP

8. acyl-[acyl-carrier-protein] synthetase  (n-C18:1), EC 6.2.1.20
   acyl carrier protein + ATP + octadecenoate (n-C18:1) => AMP + cis-octadec-11-enoyl-[acyl-carrier protein] (n-C18:1) + Diphosphate  (cytosol)
   Genes: aas

9. acyl-[acyl-carrier-protein] synthetase  (n-C14:1), EC 6.2.1.20
   acyl carrier protein + ATP + tetradecenoate (n-C14:1) => AMP + Diphosphate + cis-tetradec-7-enoyl-[acyl-carrier protein] (n-C14:1)  (cytosol)
   Genes: aas

10. acyl-[acyl-carrier-protein] synthetase (n-C14:0), EC 6.2.1.20
   acyl carrier protein + ATP + tetradecanoate (n-C14:0) => AMP + Myristoyl-ACP (n-C14:0ACP) + Diphosphate  (cytosol)
   Genes: aas

11. Endotoxin Synthesis (myristoyl transferase)
   KDO(2)-lipid IV(A) with palmitoleoyl + Myristoyl-ACP (n-C14:0ACP) => acyl carrier protein + cold adapted KDO(2)-lipid (A)  (cytosol)
   Genes: lpxM

12. UDP-N-acetylglucosamine acyltransferase, EC 2.3.1.129
   (R)-3-Hydroxytetradecanoyl-[acyl-carrier protein] + UDP-N-acetyl-D-glucosamine <=> acyl carrier protein + UDP-3-O-(3-hydroxytetradecanoyl)-N-acetylglucosamine  (cytosol)
   Genes: lpxA

13. UDP-3-O-acetylglucosamine deacetylase, EC 3.5.1.108
   H2O + UDP-3-O-(3-hydroxytetradecanoyl)-N-acetylglucosamine => Acetate + UDP-3-O-(3-hydroxytetradecanoyl)-D-glucosamine  (cytosol)
   Genes: lpxC

14. UDP-3-O-(3-hydroxymyristoyl)glucosamine acyltransferase, EC 2.3.1.191
   (R)-3-Hydroxytetradecanoyl-[acyl-carrier protein] + UDP-3-O-(3-hydroxytetradecanoyl)-D-glucosamine => acyl carrier protein + H+ + UDP-2,3-bis(3-hydroxytetradecanoyl)glucosamine  (cytosol)
   Genes: lpxD

15. UDP-sugar hydrolase, EC 3.6.1.54
   H2O + UDP-2,3-bis(3-hydroxytetradecanoyl)glucosamine => 2 H+ + 2,3-Bis(3-hydroxytetradecanoyl)-beta-D-glucosaminyl 1-phosphate + UMP  (cytosol)
   Genes: ushA

16. Lipid A disaccaride synthase, EC 2.4.1.182
   2,3-Bis(3-hydroxytetradecanoyl)-beta-D-glucosaminyl 1-phosphate + UDP-2,3-bis(3-hydroxytetradecanoyl)glucosamine => H+ + Lipid A Disaccharide + UDP  (cytosol)
   Genes: lpxB

17. Tetraacyldisaccharide 4'kinase, EC 2.7.1.130
   ATP + Lipid A Disaccharide => ADP + H+ + 2,3,2'3'-Tetrakis(beta-hydroxymyristoyl)-D-glucosaminyl-1,6-beta-D-glucosamine 1,4'-bisphosphate  (cytosol)
   Genes: lpxK

18. _3-deoxy-D-manno-octulosonic acid transferase, EC 2.4.99.12
   CMP-3-deoxy-D-manno-octulosonate + 2,3,2'3'-Tetrakis(beta-hydroxymyristoyl)-D-glucosaminyl-1,6-beta-D-glucosamine 1,4'-bisphosphate => CMP + H+ + KDO-lipid IV(A)  (cytosol)
   Genes: waaA

19. _3-deoxy-D-manno-octulosonic acid transferase, EC 2.4.99.13
   CMP-3-deoxy-D-manno-octulosonate + KDO-lipid IV(A) => CMP + H+ + KDO(2)-lipid IV(A)  (cytosol)
   Genes: waaA

20. Endotoxin Synthesis (lauroyl transferase), EC 2.3.1.241
   Dodecanoyl-ACP (n-C12:0ACP) + KDO(2)-lipid IV(A) => acyl carrier protein + KDO(2)-lipid IV(A) with laurate  (cytosol)
   Genes: lpxL

21. Endotoxin Synthesis (myristoyl transferase), EC 2.3.1.243
   KDO(2)-lipid IV(A) with laurate + Myristoyl-ACP (n-C14:0ACP) => acyl carrier protein + KDO(2)-lipid (A)  (cytosol)
   Genes: lpxM

22. Lipopolysaccharide synthesis (Ecoli)
   3 ADP-L-glycero-D-manno-heptose + 2 CDPethanolamine + 3 CMP-3-deoxy-D-manno-octulosonate + KDO(2)-lipid (A) + 2 UDPglucose => 3 ADP + 2 CDP + 3 CMP + 10 H+ + lipopolysaccharide (Ecoli) + 2 UDP  (cytosol)
   Genes: (waaL) and (waaJ) and (waaG) and (waaO) and (waaC) and (waaF)

23. Phospholipase A (phosphatidylcholine)
   H2O + 0.02 Phosphatidylcholine (E.coli) => 0.02 acyl-glycerophosphocholine + H+ + 0.36 Hexadecanoate (n-C16:0) + 0.07 Hexadecenoate (n-C16:1) + 0.5 octadecenoate (n-C18:1) + 0.02 tetradecanoate (n-C14:0) + 0.05 tetradecenoate (n-C14:1)  (cytosol)
   Genes: pldA

24. Lysophospholipase L (acyl transfer to phosphatidylglycerol)
   0.02 acyl-glycerophosphocholine + 0.02 Phosphatidylglycerol (Ecoli) => 0.02 acyl phosphatidylglycerol (E.coli) + sn-Glycero-3-phosphocholine  (cytosol)
   Genes: pldB

25. Glycerophosphodiester phosphodiesterase (Glycerophosphocholine), EC 3.1.4.46
   sn-Glycero-3-phosphocholine + H2O => Choline + Glycerol 3-phosphate + H+  (cytosol)
   Genes: glpQ

26. Lysophospholipase L (acyl-glycerophosphocholine)
   0.02 acyl-glycerophosphocholine + H2O => sn-Glycero-3-phosphocholine + H+ + 0.36 Hexadecanoate (n-C16:0) + 0.07 Hexadecenoate (n-C16:1) + 0.5 octadecenoate (n-C18:1) + 0.02 tetradecanoate (n-C14:0) + 0.05 tetradecenoate (n-C14:1)  (cytosol)
   Genes: pldB

27. Phosphlipase A (phosphatidylethanolamine)
   H2O + 0.02 Phosphatidylethanolamine (ecoli) => 0.02 acyl-glycerophosphoethanolamine (E.coli) + H+ + 0.36 Hexadecanoate (n-C16:0) + 0.07 Hexadecenoate (n-C16:1) + 0.5 octadecenoate (n-C18:1) + 0.02 tetradecanoate (n-C14:0) + 0.05 tetradecenoate (n-C14:1)  (cytosol)
   Genes: pldA

28. Lysophospholipase L (acyl-glycerophosphoethanolamine)
   0.02 acyl-glycerophosphoethanolamine (E.coli) + H2O => sn-Glycero-3-phosphoethanolamine + H+ + 0.36 Hexadecanoate (n-C16:0) + 0.07 Hexadecenoate (n-C16:1) + 0.5 octadecenoate (n-C18:1) + 0.02 tetradecanoate (n-C14:0) + 0.05 tetradecenoate (n-C14:1)  (cytosol)
   Genes: pldB

29. Glycerophosphodiester phosphodiesterase (Glycerophosphoethanolamine), EC 3.1.4.46
   sn-Glycero-3-phosphoethanolamine + H2O => Ethanolamine + Glycerol 3-phosphate + H+  (cytosol)
   Genes: glpQ

30. Ethanolamine ammonia-lyase, EC 4.3.1.7
   Ethanolamine => Acetaldehyde + Ammonium  (cytosol)
   Genes: eutB and eutC

31. Lysophospholipase L (acyl transfer to phosphatidylglycerol)
   0.02 acyl-glycerophosphoethanolamine (E.coli) + 0.02 Phosphatidylglycerol (Ecoli) => 0.02 acyl phosphatidylglycerol (E.coli) + sn-Glycero-3-phosphoethanolamine  (cytosol)
   Genes: pldB

32. glutamine-fructose-6-phosphate transaminase, EC 2.6.1.16
   D-Fructose 6-phosphate + L-Glutamine => D-Glucosamine 6-phosphate + L-Glutamate  (cytosol)
   Genes: glmS

33. phosphoglucosamine mutase, EC 5.4.2.10
   D-Glucosamine 1-phosphate <=> D-Glucosamine 6-phosphate  (cytosol)
   Genes: glmM

34. glutamate racemase, EC 5.1.1.3
   D-Glutamate <=> L-Glutamate  (cytosol)
   Genes: murI

35. dTDP-4-amino-4,6-dideoxy-D-glucose transaminase, EC 2.6.1.33
   dTDP-4-dehydro-6-deoxy-D-glucose + L-Glutamate => 2-Oxoglutarate + dTDP-4-amino-4,6-dideoxy-D-galactose  (cytosol)
   Genes: wecE

36. dTDP-4-amino-4,6-dideoxy-D-glucose acetyltransferase, EC 2.3.1.210
   Acetyl-CoA + dTDP-4-amino-4,6-dideoxy-D-galactose => Coenzyme A + dTDP-4-acetamido-4,6-dideoxy-D-galactose + H+  (cytosol)
   Genes: rffC

37. dTDP-N-4-acetamido-4,6-dideoxy-D-galactose transferase, EC 2.4.1.325
   dTDP-4-acetamido-4,6-dideoxy-D-galactose + Undecaprenyl-diphospho-N-acetylglucosamine-N-acetylmannosaminuronate => dTDP + H+ + Undecaprenyl-diphospho N-acetylglucosamine-N-acetylmannosaminuronate-N-acetamido-4,6-dideoxy-D-galactose  (cytosol)
   Genes: wzyE

38. ECA polymerization (Ecoli)
   Undecaprenyl-diphospho N-acetylglucosamine-N-acetylmannosaminuronate-N-acetamido-4,6-dideoxy-D-galactose => Enterobacterial common antigen polysaccharide (Ecoli) + H+ + Undecaprenyl diphosphate  (cytosol)

39. undecaprenyl-diphosphatase, EC 3.6.1.27
   H2O + Undecaprenyl diphosphate => H+ + Phosphate + Undecaprenyl phosphate  (cytosol)

40. UDP-N-acetylglucosamine:undecaprenylphosphate N-acetylglucosamine -1-phosphate transferase
   UDP-N-acetyl-D-glucosamine + Undecaprenyl phosphate => UMP + Undecaprenyl diphospho N-acetyl-glucosamine  (cytosol)
   Genes: wecA

41. UDP-N-acetyl-D-mannosaminuronic acid transferase, EC 2.4.1.180
   UDP-N-acetyl-D-mannosaminouronate + Undecaprenyl diphospho N-acetyl-glucosamine => H+ + UDP + Undecaprenyl-diphospho-N-acetylglucosamine-N-acetylmannosaminuronate  (cytosol)
   Genes: rffM

42. phospho-N-acetylmuramoyl-pentapeptide-transferase (meso-2,6-diaminopimelate), EC 2.7.8.13
   Undecaprenyl phosphate + UDP-N-acetylmuramoyl-L-alanyl-D-glutamyl-meso-2,6-diaminopimeloyl-D-alanyl-D-alanine => Undecaprenyl-diphospho-N-acetylmuramoyl-L-alanyl-D-glutamyl-meso-2,6-diaminopimeloyl-D-alanyl-D-alanine + UMP  (cytosol)
   Genes: mraY

43. UDP-N-acetylglucosamine-N-acetylmuramyl-(pentapeptide)pyrophosphoryl-undecaprenol N-acetylglucosamine transferase, EC 2.4.1.227
   UDP-N-acetyl-D-glucosamine + Undecaprenyl-diphospho-N-acetylmuramoyl-L-alanyl-D-glutamyl-meso-2,6-diaminopimeloyl-D-alanyl-D-alanine => H+ + Undecaprenyl-diphospho-N-acetylmuramoyl-(N-acetylglucosamine)-L-ala-D-glu-meso-2,6-diaminopimeloyl-D-ala-D-ala + UDP  (cytosol)
   Genes: murG

44. Peptidoglycan subunit synthesis
   Undecaprenyl-diphospho-N-acetylmuramoyl-(N-acetylglucosamine)-L-ala-D-glu-meso-2,6-diaminopimeloyl-D-ala-D-ala => H+ + Peptidoglycan subunit of Escherichia coli + Undecaprenyl diphosphate  (cytosol)

45. UDPglucose 6-dehydrogenase, EC 1.1.1.22
   H2O + 2 Nicotinamide adenine dinucleotide + UDPglucose => 3 H+ + 2 Nicotinamide adenine dinucleotide - reduced + UDP-D-glucuronate  (cytosol)
   Genes: ugd

46. _3-deoxy -D-manno-octulosonic -acid 8-phosphate synthase, EC 4.1.2.16
   D-Arabinose 5-phosphate + H2O + Phosphoenolpyruvate => 3-Deoxy-D-manno-octulosonate 8-phosphate + Phosphate  (cytosol)
   Genes: kdsA

47. _3-deoxy-manno-octulosonate-8-phosphatase, EC 3.1.3.45
   H2O + 3-Deoxy-D-manno-octulosonate 8-phosphate => 3-Deoxy-D-manno-2-octulosonate + Phosphate  (cytosol)

48. _3-deoxy-manno-octulosonate cytidylyltransferase, EC 2.7.7.38
   CTP + 3-Deoxy-D-manno-2-octulosonate => CMP-3-deoxy-D-manno-octulosonate + Diphosphate  (cytosol)
   Genes: kdsB

49. Glycerophosphodiester phosphodiesterase (Glycerophosphoinositol), EC 3.1.4.46
   sn-Glycero-3-phospho-1-inositol + H2O => Glycerol 3-phosphate + H+ + myo-Inositol  (cytosol)
   Genes: glpQ

50. Glycerophosphodiester phosphodiesterase (Glycerophosphoserine), EC 3.1.4.46
   Glycerophosphoserine + H2O => Glycerol 3-phosphate + H+ + L-Serine  (cytosol)
   Genes: glpQ

51. ethanolamine phosphotransferase, EC 2.7.8.1
   CMP + H+ + 0.02 Phosphatidylethanolamine (ecoli) <=> 0.02 1,2-Diacylglycerol (E.coli) + CDPethanolamine  (cytosol)

52. Diacylglycerol kinase, EC 2.7.1.107
   0.02 1,2-Diacylglycerol (E.coli) + ATP => ADP + H+ + 0.02 phosphatidate (E.coli)  (cytosol)
   Genes: dgkA

53. Phosphatidate phosphatase, EC 3.1.3.4
   H2O + 0.02 phosphatidate (E.coli) => 0.02 1,2-Diacylglycerol (E.coli) + Phosphate  (cytosol)

54. sedoheptulose 7-phosphate isomerase, EC 5.3.1.28
   Sedoheptulose 7-phosphate => D-Glycero-D-manno-heptose 7-phosphate  (cytosol)
   Genes: gmhA

55. D-glycero-D-manno-heptose 7-phosphate kinase
   ATP + D-Glycero-D-manno-heptose 7-phosphate => ADP + D-Glycero-D-manno-heptose 1,7-bisphosphate + H+  (cytosol)
   Genes: hldE

56. D-glycero-D-manno-heptose 1,7-bisphosphate phosphatase
   D-Glycero-D-manno-heptose 1,7-bisphosphate + H2O => D-Glycero-D-manno-heptose 1-phosphate + Phosphate  (cytosol)
   Genes: gmhB

57. D-glycero-D-manno-hepose 1-phosphate adenyltransferase, EC 2.7.7.70
   ATP + D-Glycero-D-manno-heptose 1-phosphate + H+ => ADP-D-glycero-D-manno-heptose + Diphosphate  (cytosol)
   Genes: hldE

58. ADP-D-glycero-D-manno-heptose epimerase, EC 5.1.3.20
   ADP-D-glycero-D-manno-heptose => ADP-L-glycero-D-manno-heptose  (cytosol)
   Genes: rfaD

59. mannose-1-phosphate guanylyltransferase (GDP), EC 2.7.7.22
   GDP + H+ + D-Mannose 1-phosphate => GDP-D-mannose + Phosphate  (cytosol)
   Genes: cpsB

60. GDP-D-mannose dehydratase, EC 4.2.1.47
   GDP-D-mannose => GDP-4-dehydro-6-deoxy-D-mannose + H2O  (cytosol)
   Genes: gmd

61. GDP-4-dehydro-6-deoxy-D-mannose epimerase, EC 5
   GDP-4-dehydro-6-deoxy-D-mannose => GDP-4-oxo-L-fucose  (cytosol)
   Genes: fcl

62. GDP-4-oxo-L-fucose reductase, EC 1.1.1.271
   GDP-4-oxo-L-fucose + H+ + Nicotinamide adenine dinucleotide phosphate - reduced => GDP-L-fucose + Nicotinamide adenine dinucleotide phosphate  (cytosol)
   Genes: fcl

63. UDPgalactopyranose mutase, EC 5.4.99.9
   UDPgalactose => UDP-D-galacto-1,4-furanose  (cytosol)
   Genes: glf

64. glucose-1-phosphate thymidylyltransferase, EC 2.7.7.24
   dTTP + D-Glucose 1-phosphate + H+ => dTDPglucose + Diphosphate  (cytosol)
   Genes: (rffH) or (rfbA)

65. dTDPglucose 4,6-dehydratase, EC 4.2.1.46
   dTDPglucose => dTDP-4-dehydro-6-deoxy-D-glucose + H2O  (cytosol)
   Genes: (rfbB) or (rffG)

66. dTDP-4-dehydrorhamnose 3,5-epimerase, EC 5.1.3.13
   dTDP-4-dehydro-6-deoxy-D-glucose => dTDP-4-dehydro-6-deoxy-L-mannose  (cytosol)
   Genes: rfbC

67. dTDP-4-dehydrorhamnose reductase, EC 1.1.1.133
   dTDP-4-dehydro-6-deoxy-L-mannose + H+ + Nicotinamide adenine dinucleotide phosphate - reduced => dTDP-L-rhamnose + Nicotinamide adenine dinucleotide phosphate  (cytosol)
   Genes: rfbD

68. myo-inositol 1-phosphatase, EC 3.1.3.25
   H2O + 1D-myo-Inositol 1-phosphate => myo-Inositol + Phosphate  (cytosol)
   Genes: suhB

69. glucosamine-1-phosphate N-acetyltransferase, EC 2.3.1.157
   Acetyl-CoA + D-Glucosamine 1-phosphate => N-Acetyl-D-glucosamine 1-phosphate + Coenzyme A + H+  (cytosol)
   Genes: glmU

70. UDP-N-acetylglucosamine diphosphorylase, EC 2.7.7.23
   N-Acetyl-D-glucosamine 1-phosphate + H+ + UTP => Diphosphate + UDP-N-acetyl-D-glucosamine  (cytosol)
   Genes: glmU

71. UDP-N-acetylglucosamine 1-carboxyvinyltransferase, EC 2.5.1.7
   Phosphoenolpyruvate + UDP-N-acetyl-D-glucosamine => Phosphate + UDP-N-acetyl-3-O-(1-carboxyvinyl)-D-glucosamine  (cytosol)
   Genes: murA

72. UDP-N-acetylenolpyruvoylglucosamine reductase, EC 1.1.1.158
   H+ + Nicotinamide adenine dinucleotide phosphate - reduced + UDP-N-acetyl-3-O-(1-carboxyvinyl)-D-glucosamine => Nicotinamide adenine dinucleotide phosphate + UDP-N-acetylmuramate  (cytosol)
   Genes: murB

73. UDP-N-acetylmuramoyl-L-alanine synthetase, EC 6.3.2.8
   L-Alanine + ATP + UDP-N-acetylmuramate => ADP + H+ + Phosphate + UDP-N-acetylmuramoyl-L-alanine  (cytosol)
   Genes: murC

74. UDP-N-acetylmuramoyl-L-alanyl-D-glutamate synthetase, EC 6.3.2.9
   ATP + D-Glutamate + UDP-N-acetylmuramoyl-L-alanine => ADP + H+ + Phosphate + UDP-N-acetylmuramoyl-L-alanyl-D-glutamate  (cytosol)
   Genes: murD

75. UDP-N-acetylmuramoyl-L-alanyl-D-glutamyl-meso-2,6-diaminopimelate synthetase, EC 6.3.2.13
   meso-2,6-Diaminoheptanedioate + ATP + UDP-N-acetylmuramoyl-L-alanyl-D-glutamate => ADP + H+ + Phosphate + UDP-N-acetylmuramoyl-L-alanyl-D-gamma-glutamyl-meso-2,6-diaminopimelate  (cytosol)
   Genes: murE

76. UDP-N-acetylmuramoyl-L-alanyl-D-glutamyl-meso-2,6-diaminopimeloyl-D-alanyl-D-alanine synthetase, EC 6.3.2.15
   D-Alanyl-D-alanine + ATP + UDP-N-acetylmuramoyl-L-alanyl-D-gamma-glutamyl-meso-2,6-diaminopimelate => ADP + H+ + Phosphate + UDP-N-acetylmuramoyl-L-alanyl-D-glutamyl-meso-2,6-diaminopimeloyl-D-alanyl-D-alanine  (cytosol)
   Genes: murF

77. UDP-N-acetylglucosamine 2-epimerase, EC 5.1.3.14
   UDP-N-acetyl-D-glucosamine => UDP-N-acetyl-D-mannosamine  (cytosol)
   Genes: wecB

78. UDP-N-acetyl-D-mannosamine oxidoreductase, EC 1.1.1.336
   H2O + 2 Nicotinamide adenine dinucleotide + UDP-N-acetyl-D-mannosamine => 3 H+ + 2 Nicotinamide adenine dinucleotide - reduced + UDP-N-acetyl-D-mannosaminouronate  (cytosol)
   Genes: wecC

79. D-alanine-D-alanine ligase (reversible), EC 6.3.2.4
   2 D-Alanine + ATP <=> ADP + D-Alanyl-D-alanine + H+ + Phosphate  (cytosol)
   Genes: (ddlA) or (ddlB)

Genes: waaA, lpxK, murG, lpxD, rffM, wecA, aas, ushA, pldA, wecC, murA, glmS, lpxC, hldE, wecB, lpxM, lpxP, lpxL, wzyE, fcl, ugd, kdsA, gmhB, murI, murC, murD, waaL, waaJ, waaG, waaO, waaC, waaF, glpQ, rffC, rfbD, pldB, mraY, dgkA, gmhA, eutB, eutC, cpsB, murE, rfbB, rffG, murB, glf, kdsB, murF, rfbC, rffH, rfbA, lpxA, suhB, wecE, glmM, gmd, glmU, ddlA, ddlB, lpxB, rfaD